A KEGG organism pathway
Organism: Haemophilus influenzae Rd KW20 (serotype d) (Prokaryotes > Bacteria > other Gammaproteobacteria > Haemophilus)
Projected from a reference pathway through KEGG orthologs, so not all of it need apply to this organism.

Interactions and regulation (reference wiring, genes placed by orthology)
Key: -> activation, -| inhibition, => induced expression, =| repressed expression, --- binding, -+- dissociation, ..> indirect effect, -/- lost interaction, ... state change.
HI_1638 [sapA] --- HI_1639 [sapB]
HI_1643 [sapZ] --- the complex of HI_1639 [sapB] + HI_1640 [sapC]
HI_1641 [sapD] --- HI_1639 [sapB]
HI_1642 [sapF] --- HI_1640 [sapC]
HI_0837 [cpxR] => HI_0066 [amiABC]; HI_1215 [dsbA]/HI_0846 [dsbA]
HI_0894 [acrA] --- HI_0895 [acrB]
HI_1061 [lpxA] -> KDO2-lipid A

Genes
HI_1643: conserved hypothetical protein [K19239]
HI_1638: peptide ABC transporter, periplasmic-binding protein (sapA) [K19226]
HI_1639: peptide ABC transporter, permease protein (sapB) [K19227]
HI_1640: peptide ABC transporter, permease protein (sapC) [K19228]
HI_1641: peptide ABC transporter, ATP-binding protein (sapD) [K19229]
HI_1642: peptide ABC transporter, ATP-binding protein (sapF) [K19230]
HI_0837: response regulator (cpxR) [K07662]
HI_0066: N-acetylmuramoyl-L-alanine amidase, putative [K01448; EC 3.5.1.28]
HI_1215: thiol:disulfide interchange protein (dsbA) [K03673; EC 1.8.4.15]
HI_0846: periplasmic oxidoreductase (por) [K03673; EC 1.8.4.15]
HI_0894: lipoprotein, putative [K03585]
HI_0895: acriflavine resistance protein (acrB) [K18138]
HI_1061: UDP-N-acetylglucosamine acetyltransferase (lpxA) [K00677; EC 2.3.1.129]

The pathway described above: Cationic antimicrobial peptide (CAMP) resistance - Haemophilus influenzae Rd KW20 (serotype d)
KEGG pathway hin01503
Class: Human Diseases > Drug resistance: antimicrobial

Cationic antimicrobial peptides (CAMPs) play an important role in host defense against microbial infection and are key components of the innate immune response. These are found among all classes of life ranging from prokaryotes to humans. In addition to the natural peptides, thousands of synthetic variants have been produced. CAMPs weaken the integrity of the bacterial inner and outer membranes and subsequently kill bacterial cells. On the other hand, bacteria have developed a number of mechanisms against CAMPs. These resistance mechanisms include decreased affinity to CAMPs by substitution of anionic cell surface constituents with cationic molecules; biosynthesis and crosslinking of cell envelope components; external trapping mechanisms that bind or neutralize the CAMPs by direct secretion of proteins, or the release of CAMPs binding molecules from the host cell surface; membrane efflux pumps; and production of peptidases.
